One subsystem of AGORA2 Escherichia coli KTE88, a genome-scale metabolic model of Escherichia coli KTE88, version 2.01: 6 reactions and 19 genes.

1. GTP:alpha-D-glucose-1-phosphate guanylyltransferase
   D-Glucose 1-phosphate + GTP + H+ -> GDP-glucose + Diphosphate  (cytosol)
   Genes: WP_000011612.1 or WP_000030761.1 or WGS_RS19265 or WGS_RS09380

2. CDP-3,6-dideoxy-D-glucose 2-epimerase
   CDP-3,6-dideoxy-D-glucose <-> CDP-3,6-dideoxy-D-mannose  (cytosol)
   Genes: WGS_RS09355 or WP_000866670.1 or WP_000723250.1 or WGS_RS05110

3. ADP:glucose-1-phosphate adenylyltransferase
   ADP + D-Glucose 1-phosphate + H+ <-> ADP alpha-D-glucoside(2-) + phosphate  (cytosol)
   Genes: WP_001090357.1

4. Glucose-1-Phosphate Thymidylyltransferase, EC 2.7.7.24
   dTTP + D-Glucose 1-phosphate + H+ -> dTDP-glucose(2-) + Diphosphate  (cytosol)
   Genes: WGS_RS13855 or WP_000857505.1 or WGS_RS05095 or WP_000676064.1

5. DTDPglucose 4, 6-Dehydratase, EC 4.2.1.46
   dTDP-glucose(2-) -> dTDP-4-dehydro-6-deoxy-alpha-D-glucose(2-) + H2O  (cytosol)
   Genes: WGS_RS13845 or WP_000699401.1 or WGS_RS05100 or WP_001226625.1

6. ATP:D-ribose-5-phosphate 1-phosphotransferase
   ATP + alpha-D-Ribose 5-phosphate <-> ADP + H+ + D-Ribose 1,5-bisphosphate  (cytosol)
   Genes: WGS_RS17725 or WP_000068076.1

Genes: WP_000011612.1, WP_000030761.1, WGS_RS19265, WGS_RS09380, WGS_RS09355, WP_000866670.1, WP_000723250.1, WGS_RS05110, WP_001090357.1, WGS_RS13855, WP_000857505.1, WGS_RS05095, WP_000676064.1, WGS_RS17725, WP_000068076.1, WGS_RS13845, WP_000699401.1, WGS_RS05100, WP_001226625.1

Subsystem: Nucleotide sugar metabolism